One subsystem of AGORA2 Enterococcus faecalis SF28073, a genome-scale metabolic model of Enterococcus faecalis SF28073, version 2.01: 22 reactions and 17 genes.

1. 4-amino-4-deoxychorismate synthase, EC 2.6.1.85
   chorismate + L-glutamine => 4-amino-4-deoxychorismate + L-glutamate  (cytosol)
   MetaNetX MNXR30623

2. 4-aminobenzoate synthase, EC 4.1.3.38
   4-amino-4-deoxychorismate => 4-Aminobenzoate + H+ + Pyruvate  (cytosol)
   MetaNetX MNXR467

3. dihydropteroate synthase, EC 2.5.1.15
   2-Amino-4-hydroxy-6-hydroxymethyl-7,8-dihydropteridine + 4-Aminobenzoate => Dihydropteroate + H2O  (cytosol)
   Genes: UCM_RS14550
   MetaNetX MNXR1587

4. dihydrofolate synthase, EC 6.3.2.12
   ATP + Dihydropteroate + L-glutamate => ADP + 7,8-Dihydrofolate + H+ + phosphate  (cytosol)
   Genes: 1158624.3.2512_11_19.peg
   MetaNetX MNXR32670

5. dihydrofolate reductase, EC 1.5.1.3
   7,8-Dihydrofolate + NADP+ <=> Folate + NADPH  (cytosol)
   Genes: UCM_RS16275 or UCM_RS06830
   MetaNetX MNXR2269

6. Dihydrofolate Reductase, EC 1.5.1.3
   7,8-Dihydrofolate + H+ + NADPH <=> NADP+ + 5,6,7,8-Tetrahydrofolate  (cytosol)
   Genes: 1158624.3.1289_12.peg or 1158624.3.188_12.peg or 1158624.3.3110_12.peg
   Rhea 15012; KEGG R00939; MetaNetX MNXR97401

7. TetrahydrofolateL-glutamate gamma-ligase (ADP-forming), EC 6.3.2.17
   ATP + L-glutamate + 5,6,7,8-Tetrahydrofolate => ADP + H+ + phosphate + Tetrahydrofolyl-[Glu](2)  (cytosol)
   Genes: 1158624.3.2512_11_19.peg
   MetaNetX MNXR82872

8. Formate-Tetrahydrofolate Ligase, EC 6.3.2.17
   ATP + Formate + 5,6,7,8-Tetrahydrofolate => 10-Formyltetrahydrofolate + ADP + phosphate  (cytosol)
   Genes: UCM_RS07530
   MetaNetX MNXR2319

9. Folylpolyglutamate Synthetase (10Fthf), EC 6.3.2.17
   10-Formyltetrahydrofolate + ATP + 4 L-glutamate => 10-formyltetrahydrofolate-[Glu](5) + ADP + 3 H2O + H+ + phosphate  (cytosol)
   Genes: UCM_RS13045 and UCM_RS13045
   MetaNetX MNXR81305

10. Methenyltetrahydrofolate Cyclohydrolase, EC 3.5.4.9
   H2O + 5,10-Methenyltetrahydrofolate <=> 10-Formyltetrahydrofolate + H+  (cytosol)
   Genes: UCM_RS07530 or (UCM_RS19555 and UCM_RS19555)
   Rhea 23703; KEGG R01655; MetaNetX MNXR101748

11. dihydropteroate synthase, EC 2.5.1.15
   2-Amino-4-hydroxy-6-hydroxymethyl-7,8-dihydropteridine diphosphate + 4-Aminobenzoate => Dihydropteroate + Diphosphate  (cytosol)
   Genes: 1158624.3.2809.peg
   MetaNetX MNXR69004

12. alkaline phosphatase (Dihydroneopterin), EC 3.1.3.1
   7,8-dihydroneopterin 3-triphosphate(4-) + 3 H2O => Dihydroneopterin + 2 H+ + 3 phosphate  (cytosol)
   Genes: UCM_RS13280
   MetaNetX MNXR603

13. dihydroneopterin aldolase, EC 4.1.2.25
   Dihydroneopterin => 2-Amino-4-hydroxy-6-hydroxymethyl-7,8-dihydropteridine + glycolaldehyde  (cytosol)
   Genes: 1158624.3.2813_7.peg
   MetaNetX MNXR1567

14. 2-amino-4-hydroxy-6-hydroxymethyldihydropteridine diphosphokinase, EC 2.7.6.3
   2-Amino-4-hydroxy-6-hydroxymethyl-7,8-dihydropteridine + ATP => 2-Amino-4-hydroxy-6-hydroxymethyl-7,8-dihydropteridine diphosphate + AMP + H+  (cytosol)
   Genes: 1158624.3.2812.peg
   MetaNetX MNXR55638

15. Meso-diaminopimelate D-dehydrogenase, EC 1.4.1.16
   meso-2,6-Diaminoheptanedioate + H2O + NADP+ <=> H+ + L-2-Amino-6-oxopimelate + NADPH + Ammonium  (cytosol)
   Genes: 1158624.3.1221.peg
   MetaNetX MNXR93769

16. 5-Formethyltetrahydrofolate Cyclo-Ligase, EC 6.3.3.2
   5-formyltetrahydrofolate(2-) + ATP => ADP + 5,10-Methenyltetrahydrofolate + phosphate  (cytosol)
   Genes: UCM_RS12385
   Rhea 10491; KEGG R02301; MetaNetX MNXR99668

17. Methylenetetrahydrofolate Dehydrogenase (NADP), EC 1.5.1.5
   5,10-Methylenetetrahydrofolate + NADP+ <=> 5,10-Methenyltetrahydrofolate + NADPH  (cytosol)
   Genes: UCM_RS19555 and UCM_RS19555
   Rhea 22815; KEGG R01220; MetaNetX MNXR101749

18. methylenetetrahydrofolate reductase NADPH2, EC 1.5.1.20
   5-Methyltetrahydrofolate + NADP+ <=> 2 H+ + 5,10-Methylenetetrahydrofolate + NADPH  (cytosol)
   MetaNetX MNXR3645

19. GTP 7, 8-8, 9-Dihydrolase, EC 3.5.4.16
   GTP + H2O => Formamidopyrimidine nucleoside triphosphate  (cytosol)
   Genes: UCM_RS14560
   MetaNetX MNXR2834

20. Formamidopyrimidine Nucleoside Triphosphate 7, 8-8, 9-Dihydrolase, EC 3.5.4.16
   Formamidopyrimidine nucleoside triphosphate + H2O => 2,5-Diaminopyrimidine nucleoside triphosphate + Formate + H+  (cytosol)
   Genes: UCM_RS14560
   MetaNetX MNXR85297

21. GTP 7, 8-8, 9-Dihydrolase, EC 3.5.4.16
   2,5-Diaminopyrimidine nucleoside triphosphate => 2,5-Diamino-6-(5-triphosphoryl-3,4-trihydroxy-2-oxopentyl)- amino-4-oxopyrimidine  (cytosol)
   Genes: UCM_RS14560
   MetaNetX MNXR74388

22. 2-Amino-4-Hydroxy-6- (Erythro-1, 2, 3-Trihydroxypropyl) Dihydropteridine Triphosphate 7, 8-8, 9-Dihydrolase, EC 3.5.4.16
   7,8-dihydroneopterin 3-triphosphate(4-) + H2O => 2,5-Diamino-6-(5-triphosphoryl-3,4-trihydroxy-2-oxopentyl)- amino-4-oxopyrimidine  (cytosol)
   Genes: UCM_RS14560
   MetaNetX MNXR74304

Subsystem: Folate metabolism